Nicotinate and nicotinamide metabolism in an organism or community that the file does not name
Subsystem of Bdellovibrionota (hariszaf/metabolic_toy_model), a genome-scale metabolic model of an organism or community that the file does not name. It holds 9 reactions and 8 genes.
The model file names no subsystems; reactions are grouped by the subsystem or pathway that their identifiers have in BiGG, VMH, KEGG or MetaCyc, so a group may be only a fragment of its pathway.

1. Nicotinamide ribonucleotide phosphohydrolase, EC 3.1.3.5
   H2O + Nicotinamide ribonucleotide -> Phosphate + N-Ribosylnicotinamide  (cytosol)
   Genes: ENSB:bdDGLvllnDrXchs

2. N-Ribosylnicotinamide:orthophosphate ribosyltransferase, EC 2.4.2.1
   Phosphate + N-Ribosylnicotinamide <-> H+ + Nicotinamide + Ribose 1-phosphate  (cytosol)
   Genes: ENSB:jdhaYv0r5ppqfmn or ENSB:jdhaYv0r5ppqfmn

3. Nicotinate D-ribonucleoside:orthophosphate ribosyltransferase, EC 2.4.2.1
   Phosphate + Nicotinate D-ribonucleoside <-> H+ + Niacin + Ribose 1-phosphate  (cytosol)
   Genes: ENSB:jdhaYv0r5ppqfmn

4. ATP:NAD+ 2'-phosphotransferase, EC 2.7.1.23
   ATP + NAD -> NADP + ADP + H+  (cytosol)
   Genes: ENSB:sKMe6mp5NQTMr6M

5. L-aspartate:oxygen oxidoreductase, EC 1.4.3.16
   O2 + L-Aspartate -> H2O2 + H+ + Iminoaspartate  (cytosol)
   Genes: ENSB:KjVWP7i-_IO_EnN

6. glycerone phosphate:iminosuccinate alkyltransferase (cyclizing), EC 2.5.1.72
   Glycerone-phosphate + Iminoaspartate -> 2 H2O + Phosphate + Quinolinate  (cytosol)
   Genes: ENSB:NL784P-Wih7C6gY

7. Nicotinate-nucleotide:pyrophosphate phosphoribosyltransferase (carboxylating), EC 2.4.2.19
   H+ + PRPP + Quinolinate -> CO2 + PPi + Nicotinate ribonucleotide  (cytosol)
   Genes: ENSB:GHaaQRMoN8Bras4

8. Nicotinate D-ribonucleotide phosphohydrolase, EC 3.1.3.5
   H2O + Nicotinate ribonucleotide -> Phosphate + Nicotinate D-ribonucleoside  (cytosol)
   Genes: ENSB:x8EWo4Dcz5GE1LB or ENSB:bdDGLvllnDrXchs

9. deamido-NAD+:ammonia ligase (AMP-forming), EC 6.3.1.5, 6.3.5.1
   ATP + NH3 + Deamido-NAD -> NAD + PPi + AMP + 2 H+  (cytosol)
   Genes: ENSB:RSM7yYk3_MgQBiY